Thiamine metabolism - Burkholderia pseudomallei NCTC 13179
KEGG pathway bpk00730
Organism: Burkholderia pseudomallei NCTC 13179 (Prokaryotes > Bacteria > Betaproteobacteria > Burkholderia)
Projected from a reference pathway through KEGG orthologs, so not all of it need apply to this organism.
Class: Metabolism > Metabolism of cofactors and vitamins

[Thiamine salvage pathway, HMP/HET => TMP (module M00899, complete in this genome)]
Step 1: 5-(2-Hydroxyethyl)-4-methylthiazole => 4-Methyl-5-(2-phosphooxyethyl)thiazole. ATP + 5-(2-Hydroxyethyl)-4-methylthiazole <=> ADP + 4-Methyl-5-(2-phosphooxyethyl)thiazole (R04448, EC 2.7.1.50). Catalysed by hydroxyethylthiazole kinase: BBK_5975.
Step 2: New starting compound: 4-Amino-5-hydroxymethyl-2-methylpyrimidine => 4-Amino-2-methyl-5-(phosphooxymethyl)pyrimidine. ATP + 4-Amino-5-hydroxymethyl-2-methylpyrimidine <=> ADP + 4-Amino-2-methyl-5-(phosphooxymethyl)pyrimidine (R03471, EC 2.7.1.49). Catalysed by hydroxymethylpyrimidine/phosphomethylpyrimidine kinase: thiD (BBK_2783), BBK_2237, thiD (BBK_6007).
Step 3: 4-Amino-2-methyl-5-(phosphooxymethyl)pyrimidine => 4-Amino-5-hydroxymethyl-2-methylpyrimidine diphosphate. ATP + 4-Amino-2-methyl-5-(phosphooxymethyl)pyrimidine <=> ADP + 4-Amino-5-hydroxymethyl-2-methylpyrimidine diphosphate (R04509, EC 2.7.4.7). Catalysed by hydroxymethylpyrimidine/phosphomethylpyrimidine kinase: thiD, BBK_2237.
Step 4: 4-Amino-5-hydroxymethyl-2-methylpyrimidine diphosphate + 4-Methyl-5-(2-phosphooxyethyl)thiazole => Thiamin monophosphate. 4-Amino-5-hydroxymethyl-2-methylpyrimidine diphosphate + 4-Methyl-5-(2-phosphooxyethyl)thiazole <=> Diphosphate + Thiamin monophosphate (R03223, EC 2.5.1.3). Catalysed by thiamine-phosphate pyrophosphorylase: thiE (BBK_1724), BBK_4524.

[Thiamine biosynthesis, prokaryotes, AIR (+ DXP/glycine) => TMP/TPP (module M00895, partly present)]
Step 1: Sulfur-carrier protein => Adenylyl-[sulfur-carrier protein]. Reaction R07459. No gene is listed for this step.
Step 2: Adenylyl-[sulfur-carrier protein] => Thiocarboxy-[sulfur-carrier protein]. Reaction R07461. No gene is listed for this step.
Step 3: New starting compound: Glycine => Iminoglycine. Glycine + Oxygen <=> Iminoglycine + Hydrogen peroxide (R07463, EC 1.4.3.19). Catalysed by glycine oxidase: BBK_1721.
Step 4: 1-Deoxy-D-xylulose 5-phosphate + Iminoglycine + Thiocarboxy-[sulfur-carrier protein] => 2-[(2R,5Z)-2-Carboxy-4-methylthiazol-5(2H)-ylidene]ethyl phosphate. 1-Deoxy-D-xylulose 5-phosphate + Iminoglycine + Thiocarboxy-[sulfur-carrier protein] <=> 2-[(2R,5Z)-2-Carboxy-4-methylthiazol-5(2H)-ylidene]ethyl phosphate + Sulfur-carrier protein + 2 H2O (R10247, EC 2.8.1.10). Catalysed by thiazole synthase: BBK_1723.
Step 5: 2-[(2R,5Z)-2-Carboxy-4-methylthiazol-5(2H)-ylidene]ethyl phosphate => 2-(2-Carboxy-4-methylthiazol-5-yl)ethyl phosphate. Reaction R09977. No gene is listed for this step.
Step 6: New starting compound: Aminoimidazole ribotide => 4-Amino-2-methyl-5-(phosphooxymethyl)pyrimidine. Aminoimidazole ribotide + S-Adenosyl-L-methionine <=> 4-Amino-2-methyl-5-(phosphooxymethyl)pyrimidine + 5'-Deoxyadenosine + L-Methionine + Formate + CO (R03472, EC 4.1.99.17). Catalysed by phosphomethylpyrimidine synthase: thiC (BBK_237).
Step 7: 4-Amino-2-methyl-5-(phosphooxymethyl)pyrimidine => 4-Amino-5-hydroxymethyl-2-methylpyrimidine diphosphate. Reaction R04509 (thiD, BBK_2237), as in step 3 of module M00899.
Step 8: 4-Amino-5-hydroxymethyl-2-methylpyrimidine diphosphate + 2-(2-Carboxy-4-methylthiazol-5-yl)ethyl phosphate => Thiamin monophosphate. 4-Amino-5-hydroxymethyl-2-methylpyrimidine diphosphate + 2-(2-Carboxy-4-methylthiazol-5-yl)ethyl phosphate <=> Thiamin monophosphate + Diphosphate + CO2 (R10712, EC 2.5.1.3). Catalysed by thiamine-phosphate pyrophosphorylase: thiE, BBK_4524.
Step 9: Thiamin monophosphate => Thiamin diphosphate. ATP + Thiamin monophosphate <=> ADP + Thiamin diphosphate (R00617, EC 2.7.4.16). Catalysed by thiamine-monophosphate kinase: thiL (BBK_1962).

[Further reactions]
- Thiamin monophosphate => Thiamine. Thiamin monophosphate + H2O <=> Thiamine + Orthophosphate (R02135, EC 3.1.3.1, 3.1.3.100). Catalysed by alkaline phosphatase: BBK_1103, BBK_1104; ribosome biogenesis GTPase / thiamine phosphate phosphatase: BBK_2464.
- Thiamin diphosphate => Thiamin monophosphate. Thiamin diphosphate + H2O <=> Thiamin monophosphate + Orthophosphate (R00615, EC 3.6.1.-). Catalysed by ribosome biogenesis GTPase / thiamine phosphate phosphatase: BBK_2464.
- Thiamin diphosphate => Thiamin triphosphate. Thiamin diphosphate + ADP <=> Thiamin triphosphate + AMP (R11319, EC 2.7.4.3). Catalysed by adenylate kinase: adk (BBK_630).
- Thiamine => 4-Amino-5-hydroxymethyl-2-methylpyrimidine + 5-(2-Hydroxyethyl)-4-methylthiazole. Thiamine + H2O <=> 4-Amino-5-hydroxymethyl-2-methylpyrimidine + 5-(2-Hydroxyethyl)-4-methylthiazole + H+ (R02133, EC 3.5.99.2). Catalysed by thiaminase (transcriptional activator TenA): BBK_1794.
- Thiamine => 5-(2-Hydroxyethyl)-4-methylthiazole. Thiamine + Pyridine <=> Heteropyrithiamine + 5-(2-Hydroxyethyl)-4-methylthiazole (R02863, EC 2.5.1.2). Catalysed by thiamine pyridinylase: BBK_6008.
- 4-Amino-5-aminomethyl-2-methylpyrimidine => 4-Amino-5-hydroxymethyl-2-methylpyrimidine. 4-Amino-5-aminomethyl-2-methylpyrimidine + H2O <=> 4-Amino-5-hydroxymethyl-2-methylpyrimidine + Ammonia (R09993, EC 3.5.99.2). Catalysed by thiaminase (transcriptional activator TenA): BBK_1794.
- D-Glyceraldehyde 3-phosphate + Pyruvate => 1-Deoxy-D-xylulose 5-phosphate. Pyruvate + D-Glyceraldehyde 3-phosphate <=> 1-Deoxy-D-xylulose 5-phosphate + CO2 (R05636, EC 2.2.1.7). Catalysed by 1-deoxy-D-xylulose-5-phosphate synthase: dxs (BBK_4488).
- [Enzyme]-cysteine + L-Cysteine => [Enzyme]-S-sulfanylcysteine. [Enzyme]-cysteine + L-Cysteine <=> [Enzyme]-S-sulfanylcysteine + L-Alanine (R07460, EC 2.8.1.7). Catalysed by cysteine desulfurase: iscS (BBK_2669), BBK_4889.

[Compounds on the reference map, across all species]
NAD+; Pyridoxal phosphate; Pyruvate; Glycine; Thiamin diphosphate; L-Tyrosine; L-Cysteine; D-Glyceraldehyde 3-phosphate; Thiamine; Thiamin monophosphate; 4-Amino-5-hydroxymethyl-2-methylpyrimidine; Thiamine acetic acid; Thiamin triphosphate; Aminoimidazole ribotide; 5-(2-Hydroxyethyl)-4-methylthiazole; 4-Methyl-5-(2-phosphooxyethyl)thiazole; 4-Amino-2-methyl-5-(phosphooxymethyl)pyrimidine; 4-Amino-5-hydroxymethyl-2-methylpyrimidine diphosphate; Thiamine aldehyde; 1-Deoxy-D-xylulose 5-phosphate; Iminoglycine; Sulfur-carrier protein; [Enzyme]-cysteine; [Enzyme]-S-sulfanylcysteine; Adenylyl-[sulfur-carrier protein]; Thiocarboxy-[sulfur-carrier protein]; N-Formyl-4-amino-5-aminomethyl-2-methylpyrimidine; 2-[(2R,5Z)-2-Carboxy-4-methylthiazol-5(2H)-ylidene]ethyl phosphate; 2-(2-Carboxy-4-methylthiazol-5-yl)ethyl phosphate; 4-Amino-5-aminomethyl-2-methylpyrimidine; ADP-5-ethyl-4-methylthiazole-2-carboxylate

[Modules complete in this genome]
- Thiamine salvage pathway, HMP/HET => TMP (M00899)

[Related pathways]
- Glycolysis / Gluconeogenesis; Purine metabolism; Glycine, serine and threonine metabolism; Cysteine and methionine metabolism; Phenylalanine, tyrosine and tryptophan biosynthesis; Vitamin B6 metabolism
